Pyruvate metabolism in Corallococcus coralloides (strain ATCC 25202 / DSM 2259 / NBRC 100086 / M2)
Subsystem of Path2Models BMID000000141142, a genome-scale metabolic model of Corallococcus coralloides (strain ATCC 25202 / DSM 2259 / NBRC 100086 / M2). It holds 29 reactions and 49 genes.
The model assigns no subsystems; reactions are grouped by the KEGG pathway of their KEGG reaction, so a group may be only a fragment of its pathway. Arrows are two-way because the pipeline did not curate directions.

1. Acetyl-CoA:acetyl-CoA C-acetyltransferase, EC 2.3.1.16, 2.3.1.9
   CoA + acetoacetyl-CoA(4-) ⇌ 2 acetyl-CoA(4-)  (intracellular)
   Genes: COCOR_01714 or COCOR_02169 or COCOR_04192 or COCOR_06717
   KEGG R00238

2. acetyl-CoA:enzyme N6-(dihydrolipoyl)lysine S-acetyltransferase, EC 2.3.1.12
   dihydrolipoylprotein + acetyl-CoA(4-) ⇌ CoA + [Dihydrolipoyllysine-residue acetyltransferase] S-acetyldihydrolipoyllysine  (intracellular)
   Genes: COCOR_03727 or COCOR_05376 or COCOR_03717 or COCOR_05377 or COCOR_05378 or COCOR_07767
   KEGG R02569

3. R03270, EC 1.2.4.1
   H(+) + [Dihydrolipoyllysine-residue acetyltransferase] S-acetyldihydrolipoyllysine + Thiamine diphosphate ⇌ 2-Hydroxyethyl-ThPP + Enzyme N6-(lipoyl)lysine  (intracellular)
   Genes: COCOR_05377 or COCOR_05378 or COCOR_03717 or COCOR_03727 or COCOR_05376 or COCOR_07767
   KEGG R03270

4. pyruvate:thiamin diphosphate acetaldehydetransferase (decarboxylating), EC 1.2.4.1, 2.2.1.6, 4.1.1.1
   H(+) + H(+) + pyruvate + Thiamine diphosphate ⇌ CO(2) + 2-Hydroxyethyl-ThPP  (intracellular)
   Genes: COCOR_05377 or COCOR_05378 or COCOR_02279 or COCOR_03787 or COCOR_03717 or COCOR_03727 or COCOR_05376 or COCOR_07767
   KEGG R00014

5. GTP:oxaloacetate carboxy-lyase (adding GTP;phosphoenolpyruvate-forming), EC 4.1.1.32
   H(+) + oxaloacetate + GTP ⇌ CO(2) + GDP(2-) + phosphoenolpyruvate  (intracellular)
   Genes: COCOR_01172 or COCOR_04769
   KEGG R00431

6. ITP:oxaloacetate carboxy-lyase (adding ITP; phosphoenolpyruvate-forming), EC 4.1.1.32, 4.1.1.49
   H(+) + CO(2) + phosphoenolpyruvate + IDP ⇌ ITP(3-) + oxaloacetate  (intracellular)
   Genes: COCOR_01172 or COCOR_04769
   KEGG R00726

7. (S)-malate:NAD+ oxidoreductase, EC 1.1.1.299, 1.1.1.37, 1.1.1.38
   H(+) + NADH(2-) + oxaloacetate ⇌ NAD(+) + (S)-malate  (intracellular)
   Genes: COCOR_04502
   KEGG R00342

8. (S)-malate hydro-lyase (fumarate-forming), EC 4.2.1.2
   H2O + fumarate(2-) ⇌ (S)-malate  (intracellular)
   Genes: COCOR_02760 or COCOR_07028
   KEGG R01082

9. acetyl-CoA:glyoxylate C-acetyltransferase (thioester-hydrolysing, carboxymethyl-forming), EC 2.3.3.9, 4.1.3.2
   H2O + acetyl-CoA(4-) + glyoxylate ⇌ H(+) + CoA + (S)-malate  (intracellular)
   Genes: COCOR_07034
   KEGG R00472

10. (S)-malate:NADP+ oxidoreductase, EC 1.1.1.299, 1.1.1.82
   H(+) + oxaloacetate + NADPH ⇌ NADP(+) + (S)-malate  (intracellular)
   Genes: COCOR_04502
   KEGG R00343

11. enzyme N6-(dihydrolipoyl)lysine:NAD+ oxidoreductase, EC 1.8.1.4
   H(+) + NADH(2-) + Enzyme N6-(lipoyl)lysine ⇌ dihydrolipoylprotein + NAD(+)  (intracellular)
   Genes: COCOR_03717 or COCOR_07767 or COCOR_06569 or COCOR_06570 or COCOR_04759 or COCOR_04760 or COCOR_03727 or COCOR_05376 or COCOR_05377 or COCOR_05378
   KEGG R07618

12. phosphate:oxaloacetate carboxy-lyase (adding phosphate;phosphoenolpyruvate-forming), EC 4.1.1.31
   H(+) + oxaloacetate + phosphate ⇌ CO(2) + H2O + phosphoenolpyruvate  (intracellular)
   Genes: COCOR_04769 or COCOR_01172
   KEGG R00345

13. pyruvate:ubiquinone oxidoreductase, EC 1.2.5.1
   H2O + pyruvate + Ubiquinone ⇌ CO(2) + acetate + Ubiquinol  (intracellular)
   Genes: COCOR_00805 or COCOR_07998
   KEGG R03145

14. ATP:acetate phosphotransferase, EC 2.7.2.1, 2.7.2.15
   acetyl phosphate(2-) + ADP ⇌ acetate + ATP  (intracellular)
   Genes: COCOR_05153
   KEGG R00315

15. ATP:acetate adenylyltransferase, EC 6.2.1.1
   H(+) + acetate + ATP ⇌ diphosphate(3-) + acetyl AMP  (intracellular)
   Genes: COCOR_00905 or COCOR_05520 or COCOR_06380
   KEGG R00316

16. acetyl adenylate:CoA acetyltransferase, EC 6.2.1.1
   H(+) + AMP + acetyl-CoA(4-) ⇌ CoA + acetyl AMP  (intracellular)
   Genes: COCOR_00905 or COCOR_05520 or COCOR_06380
   KEGG R00236

17. diphosphate:acetate phosphotransferase, EC 2.7.2.12
   acetyl phosphate(2-) + phosphate ⇌ diphosphate(3-) + acetate  (intracellular)
   Genes: COCOR_05153
   KEGG R00320

18. Acetyl phosphate phosphohydrolase, EC 3.6.1.7
   H2O + acetyl phosphate(2-) ⇌ H(+) + acetate + phosphate  (intracellular)
   Genes: COCOR_06130
   KEGG R00317

19. Acetate:CoA ligase (ADP-forming), EC 6.2.1.13
   CoA + acetate + ATP ⇌ acetyl-CoA(4-) + ADP + phosphate  (intracellular)
   Genes: COCOR_00905 or COCOR_05520 or COCOR_06380
   KEGG R00229

20. Acetyl-CoA:carbon-dioxide ligase (ADP-forming), EC 6.4.1.2
   H(+) + malonyl-CoA(5-) + ADP + phosphate ⇌ acetyl-CoA(4-) + ATP + bicarbonate  (intracellular)
   Genes: COCOR_01072 or COCOR_03903 or COCOR_05333 or COCOR_06085 or COCOR_06086 or COCOR_06267 or COCOR_06268
   KEGG R00742

21. Acetyl-CoA:formate C-acetyltransferase, EC 1.97.1.4, 2.3.1.54
   CoA + pyruvate ⇌ acetyl-CoA(4-) + formate  (intracellular)
   Genes: COCOR_03717 or COCOR_03727 or COCOR_05376 or COCOR_05377 or COCOR_05378 or COCOR_07767
   KEGG R00212

22. pyruvate:ferredoxin 2-oxidoreductase (CoA-acetylating), EC 1.2.7.-, 1.2.7.1
   H(+) + CO(2) + reduced ferredoxin + acetyl-CoA(4-) ⇌ CoA + oxidized ferredoxin + pyruvate  (intracellular)
   Genes: COCOR_03717 or COCOR_03727 or COCOR_05376 or COCOR_05377 or COCOR_05378 or COCOR_07767
   KEGG R01196

23. ATP:pyruvate 2-O-phosphotransferase, EC 2.7.1.40
   pyruvate + ATP ⇌ H(+) + ADP + phosphoenolpyruvate  (intracellular)
   Genes: COCOR_04528 or COCOR_06913 or COCOR_04497 or COCOR_03165 or COCOR_06506 or COCOR_06732
   KEGG R00200

24. ATP:pyruvate,water phosphotransferase, EC 2.7.9.2
   H2O + pyruvate + ATP ⇌ 2 H(+) + AMP + phosphoenolpyruvate + phosphate  (intracellular)
   Genes: COCOR_03165 or COCOR_06506 or COCOR_06732 or COCOR_04528 or COCOR_06913
   KEGG R00199

25. NTP:pyruvate O2-phosphotransferase, EC 2.7.1.40
   pyruvate + ribonucleoside triphosphate ⇌ ribonucleoside diphosphate + phosphoenolpyruvate  (intracellular)
   Genes: COCOR_04528 or COCOR_06913 or COCOR_03165 or COCOR_06506 or COCOR_06732
   KEGG R02320

26. ATP:oxaloacetate carboxy-lyase (transphosphorylating;phosphoenolpyruvate-forming), EC 4.1.1.49
   CO(2) + ADP + phosphoenolpyruvate ⇌ ATP + oxaloacetate  (intracellular)
   Genes: COCOR_01172 or COCOR_04769
   KEGG R00341

27. (R)-S-Lactoylglutathione methylglyoxal-lyase (isomerizing), EC 4.4.1.5
   methylglyoxal + glutathione ⇌ (R)-S-lactoylglutathionate(1-)  (intracellular)
   Genes: COCOR_04461 or COCOR_07619
   KEGG R02530

28. (R)-S-Lactoylglutathione hydrolase, EC 3.1.2.6
   H(+) + (R)-lactate + glutathione ⇌ (R)-S-lactoylglutathionate(1-) + H2O  (intracellular)
   Genes: COCOR_03588 or COCOR_05595
   KEGG R01736

29. Succinate:ubiquinone oxidoreductase, EC 1.3.5.1
   succinate(2-) + Ubiquinone ⇌ Ubiquinol + fumarate(2-)  (intracellular)
   Genes: COCOR_01013 or COCOR_04500 or COCOR_04501
   KEGG R02164

Genes: COCOR_05377, COCOR_05378, COCOR_02279, COCOR_03787, COCOR_03717, COCOR_03727, COCOR_05376, COCOR_07767, COCOR_04528, COCOR_06913, COCOR_04497, COCOR_03165, COCOR_06506, COCOR_06732, COCOR_06569, COCOR_06570, COCOR_04759, COCOR_04760, COCOR_01172, COCOR_04769, COCOR_02760, COCOR_07028, COCOR_04502, COCOR_01714, COCOR_02169, COCOR_04192, COCOR_06717, COCOR_05153, COCOR_04461, COCOR_07619, COCOR_03588, COCOR_05595, COCOR_07034, COCOR_00805, COCOR_07998, COCOR_00905, COCOR_05520, COCOR_06380, COCOR_01072, COCOR_03903, COCOR_05333, COCOR_06085, COCOR_06086, COCOR_06267, COCOR_06268, COCOR_06130, COCOR_01013, COCOR_04500, COCOR_04501